Cell Envelope Biosynthesis in Methanothermobacter thermautotrophicus str. Delta H
Subsystem of No description (dengxiao01/model_contorl), a genome-scale metabolic model of Methanothermobacter thermautotrophicus str. Delta H. It holds 3 reactions and 3 genes.
The model file names no subsystems; reactions are grouped by the subsystem or pathway that their identifiers have in BiGG, VMH, KEGG or MetaCyc, so a group may be only a fragment of its pathway.

1. mnxr144996, EC 2.6.1.16
   alpha-D-glucosamine 6-phosphate + L-glutamate ⇌ beta-D-fructose 6-phosphate + L-glutamine  (generic compartment 1)
   Genes: glmS;MTH_171

2. mnxr146516, EC 5.1.3.13
   dTDP-4-dehydro-beta-L-rhamnose ⇌ dTDP-4-dehydro-6-deoxy-alpha-D-glucose  (generic compartment 1)
   Genes: rmlC;MTH_1790

3. mnxr188639, EC 5.4.2.10
   alpha-D-glucosamine 6-phosphate ⇌ alpha-D-glucosamine 1-phosphate  (generic compartment 1)
   Genes: glmM;MTH_1590